SRR9205826.asm1 (Gibbons-Lab/2021_microbiome_course_data): Butanoate metabolism
Organism: an organism or community that the file does not name
17 reactions and 18 genes.
The model file names no subsystems; reactions are grouped by the subsystem or pathway that their identifiers have in BiGG, VMH, KEGG or MetaCyc, so a group may be only a fragment of its pathway.

1. AAAN
   Acetaldehyde + Acetyl-CoA + H+ + NADH ⇌ S-acetoin + CoA + NAD+  (cytosol)
   Genes: k141_14_32 and k141_33_97

2. Alcohol dehydrogenase (butanol) NADP depnedent (ALCD4y), EC 1.1.1.-, 1.1.1.1, 1.1.1.188, 1.1.1.2, 1.1.1.21
   Butanol + NADP+ → Butanal + H+ + NADPH  (cytosol)
   Genes: k141_67_419
   KEGG R03545; MetaNetX MNXR95729

3. Butanol synthase (BTS), EC 1.1.1.-
   Butanal + H+ + NADH ⇌ 1-Butanol + NAD+  (cytosol)
   Genes: k141_27_20 or k141_67_419 or k141_73_60 or k141_93_84
   Rhea 33199, 33200; KEGG R03544; MetaNetX MNXR95728

4. Butanol synthase (NADPH) (BTS_nadph), EC 1.1.1.-, 1.1.1.1, 1.1.1.188, 1.1.1.2, 1.1.1.21
   Butanal + H+ + NADPH → 1-Butanol + NADP+  (cytosol)
   Genes: k141_67_419
   KEGG R03545; MetaNetX MNXR95729

5. 3-HYDROXYBUTYRATE-DEHYDROGENASE-RXN (BDH), EC 1.1.1.30
   (R)-3-Hydroxybutanoate + NAD+ ⇌ Acetoacetate + H+ + NADH  (cytosol)
   Genes: k141_103_14 or k141_33_55
   Rhea 20521, 20522; KEGG R01361; MetaNetX MNXR96232

6. R R  butanediol dehydrogenase (BTDD_RR), EC 1.1.1.4
   R R 2 3 Butanediol + NAD+ ⇌ R Acetoin + H+ + NADH  (cytosol)
   Genes: k141_24_20 or k141_24_92 or k141_67_237
   MetaNetX MNXR96327

7. Acetoin dehydrogenase (ACTD), EC 1.1.1.303
   R Acetoin + NAD+ → Diacetyl + H+ + NADH  (cytosol)
   Genes: k141_103_14
   Rhea 22900, 22901; KEGG R02855; MetaNetX MNXR95419

8. ACTD_1
   Diacetyl + NADH + H+ → R Acetoin + NAD+  (cytosol)
   Genes: k141_67_433

9. Acetoin dehydrogenase (ACTDa)
   R Acetoin + NADP+ → Diacetyl + H+ + NADPH  (cytosol)
   Genes: k141_103_14
   KEGG R02856; MetaNetX MNXR95421

10. SAOR
   Diacetyl + NADH + H+ → S-acetoin + NAD+  (cytosol)
   Genes: k141_67_433

11. Butyrate kinase (BUTKr), EC 2.7.2.7
   ATP + Butyrate (n-C4:0) ⇌ ADP + Butanoyl phosphate  (cytosol)
   Genes: k141_8_77
   MetaNetX MNXR96349

12. Phosphate butyryltransferase (PBUTT), EC 2.3.1.19
   Butanoyl-CoA + Phosphate ⇌ Butanoyl phosphate + CoA  (cytosol)
   Genes: k141_67_312 or k141_8_76
   Rhea 20892, 20893; KEGG R01174; MetaNetX MNXR102390

13. HCO3 equilibration reaction (HCO3E), EC 4.2.1.1
   CO2 + H2O ⇌ H+ + Bicarbonate  (cytosol)
   Genes: k141_107_48 or k141_33_110 (can also be spontaneous)
   Rhea 10748, 10749; KEGG R00132, R10092; MetaNetX MNXR100482

14. T2ECR
   Crotonoyl-CoA + H+ + NADPH → Butanoyl-CoA + NADP+  (cytosol)
   Genes: k141_84_24

15. BNOCA
   Butanoyl-CoA + H+ + NADPH → Butanal + CoA + NADP+  (cytosol)
   Genes: k141_67_419

16. Butyryl-coA reductase (NADH) (BTCOARx), EC 1.2.1.10, 1.2.1.57, 1.2.1.87
   Butanoyl-CoA + H+ + NADH → Butanal + CoA + NAD+  (cytosol)
   Genes: k141_67_419
   Rhea 22968, 22969; KEGG R01172; MetaNetX MNXR96320

17. VACOAI_2
   4 H+ + Vinylacetyl-CoA ⇌ Crotonyl-CoA  (cytosol)

Genes: k141_14_32, k141_33_97, k141_103_14, k141_67_433, k141_67_419, k141_33_55, k141_24_20, k141_24_92, k141_67_237, k141_27_20, k141_73_60, k141_93_84, k141_8_77, k141_107_48, k141_33_110, k141_67_312, k141_8_76, k141_84_24